Exchange and demand reactions in an organism or community that the file does not name (part 1 of 6)
Subsystem of agita_genomic (mishakula-group/Dechloromonas_agitata_GSM), a genome-scale metabolic model of an organism or community that the file does not name. It holds 4842 reactions.

Boundary reactions, medium, both ways: H2O0; Phosphate0; Mn2+0; Zn2+0; Sulfate0; Co2+0; Ni2+0; fe30; Na+0; H+0; NH30; Ca2+0; Cd2+0; chromate0; Cu2+0; Fe2+0; K+0; Molybdate0; Cl-0; Hg2+0; Mg0; Arsenate0; O20; Methane0; Perchlorate0; Cbl-c.
Boundary reactions, medium, leaves the system: NO0; Nitrite0; D-Glucose0; Heme0; L-Leucine0; Galactose0; Putrescine0; Xylose0; L-Valine0; L-Threonine0; Maltose0; Nitrate0; L-Arabinose; Spermidine0; H2S2O30; L-Isoleucine0; Ferrichrome0; L-Malate0; L-Glutamine0; L-Aspartate0; L-Methionine0; L-Cysteine0; L-Glutamate0; L-Histidine0; L-Arginine0; L-Lysine0; Pyruvate0; Acetate0; Arsenite0; CELB; D-Fructose0; Fumarate0; LACT0; Amylotriose0; Ornithine0; Propionate0; PPi0; Puromycin0; L-Rhamnose0; Succinate0; Xanthosine0; L-Fucose; L-Alanine0; Cyanate0; Deoxyguanosine0; Decanoate; ddca0; Myristic acid; tetradecenoate; Palmitate0; hexadecenoate; ocdca0; octadecenoate; Hexanoate0; octanoate0; Maltotetraose0; Thiamin0; Pb; 4-Hydroxyphenylacetate0; D-Arabinose0; CoA0; TRHL0; L-Serine0; Maltodextrin; Nicotinamide0; Benzoate0; Taurine0; Itaconate0; Cytochrome c3+0; Ubiquinol-80; Cytochrome c2+0; Ubiquinone-80; NADP0; mql70; methylmenaquinone 7; GABA0; D-Mannose0; D-Mannitol0; Stachyose0; Deoxycholate0; Maltotridecaose0; Maltooctaose0; Maltohexaose0; Maltoundecaose0; CO20; 5-Methylthio-D-ribose0; Urea0; (R)-1,2-Propanediol0; 1,2-Propanediol; Acetaldehyde0; HCN0; DMSO0; Methyl sulfide0; Ethanol0; Formaldehyde0; D-Glyceraldehyde0; H2S0; H20; indol0; Nitrous oxide0; Propanal0; (CH3)3NO0; MTTL0; CO0; Methanol0; N20; hn; n-Butanol0; Acetone0; 1,3-Propanediol0; Butyrate0; Citrate0; 4-Hydroxybenzoate0; Formate0; L-Asparagine0; Glycine0; L-Proline0; L-Tyrosine0; D-Ribose0; S-Adenosyl-L-methionine0; Folate0; Oxalate0; Chlorate; Chlorite; L-Lactate; Pb; L-alanylglycine-c; ala-L-Thr-L-c; ala-L-glu-L-c; Cys-Gly-c; hexanesulfonate-c; Gly-Met-c; ala-L-asp-L-c; ethanesulfonate-c; Gly-Phe; Gly-Cys; Gly-Gln; Vitamin-B12r-c; Isethionate-c; butanesulfonate; Gly-Tyr; Ala-Leu; L-Cysteate-c; gly-asp-L; MOPS-c; Sulfoacetate; gly-pro-L; Gly-Leu; Vitamin-B12-c; gly-glu-L.
Boundary reactions, medium, leaves the system: methanesulfonate; Ala-Gln; met-L-ala-L; gly-asn-L-c; Ala-His; 4-Hydroxy-benzylalcohol; ATP-c; Biomass.
Boundary reactions, fraction_reaction, leaves the system: agitata_IDPh_agitata_c upper bound; agitata_rxn00003_agitata_c0_agitata_c lower bound; agitata_rxn00004_agitata_c0_agitata_c lower bound; agitata_rxn00004_agitata_c0_agitata_c upper bound; agitata_CAT_agitata_c upper bound; agitata_GLXCBL_agitata_c upper bound; agitata_PDHam1hi_agitata_c lower bound; agitata_rxn00012_agitata_c0_agitata_c lower bound; agitata_rxn00012_agitata_c0_agitata_c upper bound; agitata_HXAD_agitata_c upper bound; agitata_rxn00019_agitata_c0_agitata_c upper bound; agitata_PPBNGS_agitata_c upper bound; agitata_HMBS_agitata_c upper bound; agitata_ATPM_agitata_c upper bound; agitata_rxn00068_agitata_c0_agitata_c lower bound; agitata_rxn00071_agitata_c0_agitata_c lower bound; agitata_NADDP_agitata_c upper bound; agitata_NADK_agitata_c upper bound; agitata_rxn00078_agitata_c0_agitata_c upper bound; agitata_NADTRHD_agitata_c lower bound; agitata_NADTRHD_agitata_c upper bound; agitata_GLUS_nadph_agitata_c lower bound; agitata_N2PH_agitata_c upper bound; agitata_ADK1_agitata_c lower bound; agitata_ADK1_agitata_c upper bound; agitata_DPCOAK_agitata_c upper bound; agitata_HCO3E_agitata_c lower bound; agitata_HCO3E_agitata_c upper bound; agitata_rxn00103_agitata_c0_agitata_c upper bound; agitata_rxn00104_agitata_c0_agitata_c lower bound; agitata_rxn00104_agitata_c0_agitata_c upper bound; agitata_ANNAT_agitata_c lower bound; agitata_ANNAT_agitata_c upper bound; agitata_PPA2_agitata_c upper bound; agitata_rxn00107_agitata_c0_agitata_c lower bound; agitata_rxn00107_agitata_c0_agitata_c upper bound; agitata_rxn00108_agitata_c0_agitata_c lower bound; agitata_rxn00108_agitata_c0_agitata_c upper bound; agitata_CPS_agitata_c upper bound; agitata_NDPK2_agitata_c lower bound; agitata_NDPK2_agitata_c upper bound; agitata_UMPK_agitata_c lower bound; agitata_UMPK_agitata_c upper bound; agitata_NDP8ex_agitata_c upper bound; agitata_FADDP_agitata_c upper bound; agitata_AFAT_agitata_c lower bound; agitata_AFAT_agitata_c upper bound; agitata_MATm_agitata_c upper bound; agitata_ACPCS_agitata_c lower bound; agitata_ACPCS_agitata_c upper bound; agitata_rxn00131_agitata_c0_agitata_c upper bound; agitata_NTD7_agitata_c upper bound; agitata_NADS1_agitata_c upper bound; agitata_ADPT_agitata_c lower bound; agitata_rxn00145_agitata_c0_agitata_c upper bound; agitata_rxn00146_agitata_c0_agitata_c upper bound; agitata_PPS_agitata_c upper bound; agitata_PYK_agitata_c lower bound; agitata_rxn00149_agitata_c0_agitata_c upper bound; agitata_PPDK_agitata_c upper bound; agitata_PDH_agitata_c upper bound; agitata_MALDDH_agitata_c upper bound; agitata_MDHC_nadp_hr_agitata_c upper bound; agitata_OAADC_agitata_c upper bound; agitata_SERD_L_agitata_c upper bound; agitata_rxn00172_agitata_c0_agitata_c lower bound; agitata_rxn00172_agitata_c0_agitata_c upper bound; agitata_PTAr_agitata_c lower bound; agitata_PTAr_agitata_c upper bound; agitata_MCD_agitata_c upper bound; agitata_ACS_agitata_c upper bound; agitata_r0068_agitata_c upper bound; agitata_ACACT1_agitata_c lower bound; agitata_ACACT1_agitata_c upper bound; agitata_GLU5K_agitata_c lower bound; agitata_GLU5K_agitata_c upper bound; agitata_GDH_agitata_c lower bound; agitata_PUTA3_agitata_c upper bound; agitata_rxn00186_agitata_c0_agitata_c upper bound; agitata_GALh_agitata_c upper bound; agitata_GAM_agitata_c upper bound; agitata_DNGALh_agitata_c upper bound; agitata_ALATA_L_agitata_c lower bound; agitata_ALATA_L_agitata_c upper bound; agitata_ACGS_agitata_c upper bound; agitata_rxn00196_agitata_c0_agitata_c lower bound; agitata_rxn00196_agitata_c0_agitata_c upper bound; agitata_ICDHhr_agitata_c upper bound; agitata_r0082_agitata_c upper bound; agitata_rxn00202_agitata_c0_agitata_c lower bound; agitata_rxn00202_agitata_c0_agitata_c upper bound; agitata_OXGDC_agitata_c upper bound; agitata_rxn00206_agitata_c0_agitata_c upper bound; agitata_rxn00211_agitata_c0_agitata_c lower bound; agitata_rxn00211_agitata_c0_agitata_c upper bound; agitata_rxn00212_agitata_c0_agitata_c upper bound; agitata_rxn00213_agitata_c0_agitata_c lower bound; agitata_rxn00213_agitata_c0_agitata_c upper bound; agitata_rxn00214_agitata_c0_agitata_c lower bound; agitata_rxn00214_agitata_c0_agitata_c upper bound; agitata_HEX1_agitata_c upper bound; agitata_ACKr_agitata_c lower bound; agitata_ACKr_agitata_c upper bound; agitata_r0097_agitata_c upper bound; agitata_AMID4_agitata_c upper bound; agitata_ATGDm_agitata_c lower bound; agitata_ATGDm_agitata_c upper bound; agitata_rxn00238_agitata_c0_agitata_c lower bound; agitata_rxn00238_agitata_c0_agitata_c upper bound; agitata_GK1_agitata_c lower bound; agitata_GK1_agitata_c upper bound; agitata_NTP3_agitata_c upper bound; agitata_PPGPPDP_agitata_c upper bound; agitata_PPCK_agitata_c lower bound; agitata_PPCK_agitata_c upper bound; agitata_MDH_agitata_c lower bound; agitata_MDH_agitata_c upper bound; agitata_PPC_agitata_c lower bound; agitata_rxn00255_agitata_c0_agitata_c lower bound; agitata_rxn00255_agitata_c0_agitata_c upper bound; agitata_CS_agitata_c lower bound; agitata_ASPATh_agitata_c lower bound; agitata_ASPATh_agitata_c upper bound; agitata_ASPO1_agitata_c upper bound; agitata_MOX_agitata_c upper bound; agitata_AGTi_agitata_c upper bound; agitata_ALAR_agitata_c lower bound; agitata_ALAR_agitata_c upper bound; agitata_SUCLm_agitata_c lower bound; agitata_SUCLm_agitata_c upper bound; agitata_rxn00286_agitata_c0_agitata_c lower bound; agitata_rxn00286_agitata_c0_agitata_c upper bound; agitata_MCITL2_agitata_c lower bound; agitata_MCITL2_agitata_c upper bound; agitata_rxn00293_agitata_c0_agitata_c lower bound; agitata_rxn00293_agitata_c0_agitata_c upper bound; agitata_UAG4E_agitata_c lower bound; agitata_UAG4E_agitata_c upper bound; agitata_rxn00298_agitata_c0_agitata_c lower bound; agitata_rxn00298_agitata_c0_agitata_c upper bound; agitata_GTPCI_agitata_c upper bound; agitata_GTPCII2_agitata_c upper bound; agitata_NTPP2_agitata_c upper bound; agitata_rxn00302_agitata_c0_agitata_c upper bound; agitata_GTPDPK_agitata_c upper bound; agitata_GTPOPm_agitata_c lower bound; agitata_PEPCK_re_agitata_c upper bound; agitata_SUCOAS1m_agitata_c upper bound; agitata_DAPDC_agitata_c upper bound; agitata_LYSDC_agitata_c upper bound.
Boundary reactions, fraction_reaction, leaves the system: agitata_MALS_agitata_c lower bound; agitata_ICL_agitata_c lower bound; agitata_ICL_agitata_c upper bound; agitata_ASPK_agitata_c lower bound; agitata_ASPK_agitata_c upper bound; agitata_ASPO6_agitata_c upper bound; agitata_ASNS2_agitata_c upper bound; agitata_ASNN_agitata_c upper bound; agitata_ASP1DC_agitata_c upper bound; agitata_ASPT_agitata_c upper bound; agitata_GTHS_agitata_c upper bound; agitata_PAPSSH_agitata_c upper bound; agitata_NTD4_agitata_c upper bound; agitata_CYTK1_agitata_c upper bound; agitata_SADT_agitata_c lower bound; agitata_SADT_agitata_c upper bound; agitata_ACP1_FMN_agitata_c upper bound; agitata_RBFK_agitata_c upper bound; agitata_ARGN_agitata_c upper bound; agitata_DCTPD2_agitata_c upper bound; agitata_NTP5_agitata_c upper bound; agitata_NDPK3_agitata_c lower bound; agitata_NDPK3_agitata_c upper bound; agitata_CTPS1_agitata_c upper bound; agitata_PYK4_agitata_c lower bound; agitata_CTPS2_agitata_c upper bound; agitata_CBPS_agitata_c upper bound; agitata_ASNS1_agitata_c upper bound; agitata_rxn00417_agitata_c0_agitata_c lower bound; agitata_rxn00417_agitata_c0_agitata_c upper bound; agitata_PSP_agitata_c upper bound; agitata_SAT_agitata_c upper bound; agitata_SERR_agitata_c lower bound; agitata_SERR_agitata_c upper bound; agitata_SERHL_agitata_c lower bound; agitata_SERHL_agitata_c upper bound; agitata_ALDD1_agitata_c upper bound; agitata_TDP_agitata_c upper bound; agitata_TMPK_agitata_c upper bound; agitata_r0163_agitata_c upper bound; agitata_rxn00442_agitata_c0_agitata_c lower bound; agitata_rxn00451_agitata_c0_agitata_c lower bound; agitata_rxn00451_agitata_c0_agitata_c upper bound; agitata_AHSERL_agitata_c upper bound; agitata_METGL_agitata_c upper bound; agitata_ENO_agitata_c lower bound; agitata_ENO_agitata_c upper bound; agitata_PYK2_agitata_c lower bound; agitata_UAGCVT_agitata_c upper bound; agitata_NTPP8_agitata_c upper bound; agitata_ORNTA_agitata_c lower bound; agitata_ORNTA_agitata_c upper bound; agitata_TRPS2_agitata_c upper bound; agitata_TRPTA_agitata_c lower bound; agitata_TRPTA_agitata_c upper bound; agitata_AROH_agitata_c upper bound; agitata_rxn00493_agitata_c0_agitata_c lower bound; agitata_rxn00493_agitata_c0_agitata_c upper bound; agitata_PSPPS_agitata_c upper bound; agitata_LDH_L_agitata_c lower bound; agitata_LDH_L_agitata_c upper bound; agitata_rxn00502_agitata_c0_agitata_c upper bound; agitata_rxn00504_agitata_c0_agitata_c upper bound; agitata_ALDD2x_agitata_c upper bound; agitata_ALDD2y_agitata_c upper bound; agitata_SSALy_agitata_c upper bound; agitata_GLYCLTDx_agitata_c upper bound; agitata_ITPA_agitata_c upper bound; agitata_NTPP9_agitata_c upper bound; agitata_NDPK9_agitata_c lower bound; agitata_NDPK9_agitata_c upper bound; agitata_PYK5_agitata_c lower bound; agitata_r0354_agitata_c upper bound; agitata_rxn00519_agitata_c0_agitata_c upper bound; agitata_rxn00520_agitata_c0_agitata_c upper bound; agitata_TYRTA_agitata_c lower bound; agitata_TYRTA_agitata_c upper bound; agitata_rxn00532_agitata_c0_agitata_c lower bound; agitata_rxn00532_agitata_c0_agitata_c upper bound; agitata_ACCOAC_agitata_c upper bound; agitata_ALCD2ir_agitata_c upper bound; agitata_rxn00545_agitata_c0_agitata_c upper bound; agitata_rxn00547_agitata_c0_agitata_c upper bound; agitata_rxn00549_agitata_c0_agitata_c upper bound; agitata_rxn00551_agitata_c0_agitata_c upper bound; agitata_rxn00554_agitata_c0_agitata_c upper bound; agitata_rxn00555_agitata_c0_agitata_c lower bound; agitata_rxn00555_agitata_c0_agitata_c upper bound; agitata_rxn00556_agitata_c0_agitata_c upper bound; agitata_rxn00557_agitata_c0_agitata_c upper bound; agitata_rxn00558_agitata_c0_agitata_c lower bound; agitata_rxn00558_agitata_c0_agitata_c upper bound; agitata_rxn00559_agitata_c0_agitata_c lower bound; agitata_rxn00559_agitata_c0_agitata_c upper bound; agitata_CYSDS_agitata_c upper bound; agitata_rxn00567_c0 lower bound; agitata_NTRIR2y_agitata_c lower bound; agitata_NITR_agitata_c lower bound; agitata_rxn00572_agitata_c0_agitata_c lower bound; agitata__3OXCOAT_agitata_c lower bound; agitata_MMM2_agitata_c lower bound; agitata_MMM2_agitata_c upper bound; agitata_G6PDH2er_agitata_c lower bound; agitata_G6PDH2er_agitata_c upper bound; agitata_G3PD2_agitata_c lower bound; agitata_G3PD2_agitata_c upper bound; agitata_SULR_agitata_c lower bound; agitata_KHK_agitata_c upper bound; agitata_rxn00635_agitata_c0_agitata_c upper bound; agitata_rxn00638_agitata_c0_agitata_c lower bound; agitata_rxn00638_agitata_c0_agitata_c upper bound; agitata_MAN1PT_agitata_c upper bound; agitata_GCL_agitata_c upper bound; agitata_CYSAT_agitata_c lower bound; agitata_CYSAT_agitata_c upper bound; agitata_CYSS_agitata_c upper bound; agitata_AMPTASECG_agitata_c upper bound; agitata_rxn00651_agitata_c0_agitata_c upper bound; agitata_rxn00652_agitata_c0_agitata_c lower bound; agitata_rxn00652_agitata_c0_agitata_c upper bound; agitata_ALDD22x_agitata_c lower bound; agitata_ALDD22x_agitata_c upper bound; agitata_BUPN_agitata_c upper bound; agitata_PCNO_agitata_c upper bound; agitata_rxn00669_agitata_c0_agitata_c lower bound; agitata_rxn00669_agitata_c0_agitata_c upper bound; agitata_PCPPTh_agitata_c lower bound; agitata_PCPPTh_agitata_c upper bound; agitata_MMSAD1_agitata_c upper bound; agitata_rxn00674_agitata_c0_agitata_c upper bound; agitata_rxn00675_agitata_c0_agitata_c upper bound; agitata_ACACT10m_agitata_c lower bound; agitata_ACACT10m_agitata_c upper bound; agitata_rxn00678_agitata_c0_agitata_c lower bound; agitata_rxn00678_agitata_c0_agitata_c upper bound; agitata_MCITS_agitata_c lower bound; agitata_DHFR_agitata_c lower bound; agitata_DHFR_agitata_c upper bound; agitata_FTHFLi_agitata_c upper bound; agitata_FTHFD_agitata_c upper bound; agitata_GHMT_agitata_c lower bound; agitata_GHMT_agitata_c upper bound; agitata_METS_agitata_c upper bound; agitata_GLGC_agitata_c lower bound; agitata_GLGC_agitata_c upper bound; agitata_PGMT_agitata_c lower bound; agitata_PGMT_agitata_c upper bound; agitata_NTD2_agitata_c upper bound; agitata_OMPDC_agitata_c upper bound; agitata_ANS2_agitata_c upper bound.
Boundary reactions, fraction_reaction, leaves the system: agitata_ANS_agitata_c upper bound; agitata_rxn00735_agitata_c0_agitata_c lower bound; agitata_TAL_agitata_c upper bound; agitata_rxn00742_agitata_c0_agitata_c upper bound; agitata_ALKP_agitata_c upper bound; agitata_DHAK_agitata_c upper bound; agitata_TPI_agitata_c lower bound; agitata_TPI_agitata_c upper bound; agitata_GLYCDx_agitata_c lower bound; agitata_GLYCDx_agitata_c upper bound; agitata_ALCD19_agitata_c lower bound; agitata_ALCD19_agitata_c upper bound; agitata_rxn00770_agitata_c0_agitata_c upper bound; agitata_rxn00777_agitata_c0_agitata_c lower bound; agitata_rxn00777_agitata_c0_agitata_c upper bound; agitata_rxn00778_agitata_c0_agitata_c lower bound; agitata_rxn00778_agitata_c0_agitata_c upper bound; agitata_rxn00779_agitata_c0_agitata_c upper bound; agitata_TRIOK_agitata_c upper bound; agitata_GAPD_agitata_c lower bound; agitata_GAPD_agitata_c upper bound; agitata_rxn00785_agitata_c0_agitata_c lower bound; agitata_rxn00785_agitata_c0_agitata_c upper bound; agitata_FBA_agitata_c lower bound; agitata_FBA_agitata_c upper bound; agitata_ATPPRT_agitata_c lower bound; agitata_GLUPRT_agitata_c lower bound; agitata_ANPRT_agitata_c lower bound; agitata_URIH_agitata_c lower bound; agitata_URIH_agitata_c upper bound; agitata_FUM_agitata_c lower bound; agitata_FUM_agitata_c upper bound; agitata_ADSL1r_agitata_c lower bound; agitata_ADSL1r_agitata_c upper bound; agitata_rxn00802_agitata_c0_agitata_c lower bound; agitata_rxn00802_agitata_c0_agitata_c upper bound; agitata_BCTA_glu_h_agitata_c lower bound; agitata_BCTA_glu_h_agitata_c upper bound; agitata_IDIh_agitata_c lower bound; agitata_IDIh_agitata_c upper bound; agitata_NTD11_agitata_c upper bound; agitata_ICH_agitata_c lower bound; agitata_ICH_agitata_c upper bound; agitata_IMPD_agitata_c lower bound; agitata_IMPD_agitata_c upper bound; agitata_HXPRT_agitata_c lower bound; agitata_ADSS_agitata_c upper bound; agitata_NDPK8_agitata_c lower bound; agitata_NDPK8_agitata_c upper bound; agitata_DAPOP_agitata_c lower bound; agitata_r0355_agitata_c upper bound; agitata_rxn00842_agitata_c0_agitata_c upper bound; agitata_ALAALAr_agitata_c upper bound; agitata_CMPA_agitata_c upper bound; agitata_PTRCTA_agitata_c upper bound; agitata_HDH_agitata_c upper bound; agitata_rxn00863_agitata_c0_agitata_c upper bound; agitata_rxn00865_agitata_c0_agitata_c lower bound; agitata_rxn00865_agitata_c0_agitata_c upper bound; agitata_PBUTT_agitata_c lower bound; agitata_PBUTT_agitata_c upper bound; agitata_ACOA40OR_agitata_c upper bound; agitata_rxn00873_agitata_c0_agitata_c upper bound; agitata_ACACT2_agitata_c lower bound; agitata_ACACT2_agitata_c upper bound; agitata_rxn00875_agitata_c0_agitata_c lower bound; agitata_rxn00875_agitata_c0_agitata_c upper bound; agitata_ACGAMK_agitata_c upper bound; agitata_rxn00898_agitata_c0_agitata_c upper bound; agitata_OIVD2_agitata_c upper bound; agitata_IPPS_agitata_c lower bound; agitata_BCTA_val_h_agitata_c lower bound; agitata_BCTA_val_h_agitata_c upper bound; agitata_VPAMTr_agitata_c lower bound; agitata_VPAMTr_agitata_c upper bound; agitata__2DHPFALDL_agitata_c lower bound; agitata_MTHFD_agitata_c lower bound; agitata_MTHFD_agitata_c upper bound; agitata_GLYCL_agitata_c upper bound; agitata_MOHMT_agitata_c lower bound; agitata_MOHMT_agitata_c upper bound; agitata_GMP5N_agitata_c upper bound; agitata_GPAR_agitata_c lower bound; agitata_GMPS_agitata_c upper bound; agitata_GMPS2_agitata_c upper bound; agitata_ADD_agitata_c upper bound; agitata_rxn00934_agitata_c0_agitata_c upper bound; agitata_FACOAE160_agitata_c upper bound; agitata_ACOAR7m_agitata_c lower bound; agitata_ACOA160OR_agitata_c upper bound; agitata_FACOAL160_agitata_c upper bound; agitata_rxn00949_agitata_c0_agitata_c upper bound; agitata_rxn00950_agitata_c0_agitata_c upper bound; agitata_AHHST_agitata_c upper bound; agitata_VNDH_2_agitata_c lower bound; agitata_VNDH_2_agitata_c upper bound; agitata_CHRPL_agitata_c lower bound; agitata_ACONT_agitata_c lower bound; agitata_ACONT_agitata_c upper bound; agitata_ACONTa_agitata_c lower bound; agitata_ACONTa_agitata_c upper bound; agitata_AM6PTh_agitata_c upper bound; agitata_r0360_agitata_c upper bound; agitata_r0361_agitata_c upper bound; agitata_GCALDD_agitata_c lower bound; agitata_GCALDD_agitata_c upper bound; agitata_rxn00985_agitata_c0_agitata_c lower bound; agitata_rxn00985_agitata_c0_agitata_c upper bound; agitata_rxn00986_agitata_c0_agitata_c upper bound; agitata_AACOAT_agitata_c upper bound; agitata_ACACCT_agitata_c lower bound; agitata_ACACCT_agitata_c upper bound; agitata_rxn00991_agitata_c0_agitata_c upper bound; agitata_rxn00993_agitata_c0_agitata_c lower bound; agitata_rxn01000_agitata_c0_agitata_c upper bound; agitata_UGE_agitata_c lower bound; agitata_UGE_agitata_c upper bound; agitata_GLYCDH_1_agitata_c lower bound; agitata_GLYCDH_1_agitata_c upper bound; agitata_ASPCT_agitata_c lower bound; agitata_ASPCT_agitata_c upper bound; agitata_OCBT_agitata_c upper bound; agitata_MTAP_agitata_c lower bound; agitata_MTAP_agitata_c upper bound; agitata_BZDH_agitata_c lower bound; agitata_BZDH_agitata_c upper bound; agitata_XYLR_agitata_c lower bound; agitata_XYLR_agitata_c upper bound; agitata_rxn01048_agitata_c0_agitata_c upper bound; agitata_LCADi_agitata_c upper bound; agitata_rxn01056_agitata_c0_agitata_c lower bound; agitata_rxn01056_agitata_c0_agitata_c upper bound; agitata_THRS_agitata_c lower bound; agitata_THRS_agitata_c upper bound; agitata_rxn01075_agitata_c0_agitata_c lower bound; agitata_rxn01075_agitata_c0_agitata_c upper bound; agitata_PGK_agitata_c lower bound; agitata_PGK_agitata_c upper bound; agitata_rxn01104_agitata_c0_agitata_c upper bound; agitata_PGM_agitata_c lower bound; agitata_PGM_agitata_c upper bound; agitata_RPE_agitata_c lower bound; agitata_RPE_agitata_c upper bound; agitata_A5PISO_agitata_c lower bound; agitata_A5PISO_agitata_c upper bound; agitata_ATDAMh_agitata_c lower bound; agitata_ATDAMh_agitata_c upper bound; agitata_rxn01136_agitata_c0_agitata_c lower bound; agitata_rxn01136_agitata_c0_agitata_c upper bound; agitata_ADA_agitata_c upper bound.
Boundary reactions, fraction_reaction, leaves the system: agitata_PUNP1_agitata_c lower bound; agitata_PUNP1_agitata_c upper bound; agitata_NTD5_agitata_c upper bound; agitata_TMDPP_agitata_c lower bound; agitata_TMDPP_agitata_c upper bound; agitata_rxn01153_agitata_c0_agitata_c upper bound; agitata_rxn01169_agitata_c0_agitata_c upper bound; agitata__3HPPD_agitata_c lower bound; agitata__3HPPD_agitata_c upper bound; agitata_rxn01200_agitata_c0_agitata_c lower bound; agitata_rxn01200_agitata_c0_agitata_c upper bound; agitata_OIVD1m_agitata_c upper bound; agitata_rxn01210_agitata_c0_agitata_c upper bound; agitata_MTHFC_agitata_c lower bound; agitata_MTHFC_agitata_c upper bound; agitata_DMATT_agitata_c lower bound; agitata_DMATT_agitata_c upper bound; agitata_CYTK2_agitata_c lower bound; agitata_CYTK2_agitata_c upper bound; agitata_NDP6_agitata_c upper bound; agitata_DCTPDPm_agitata_c upper bound; agitata_LCYSTCBOXL_agitata_c upper bound; agitata_GCC2cm_agitata_c lower bound; agitata_GCC2cm_agitata_c upper bound; agitata_rxn01242_agitata_c0_agitata_c upper bound; agitata_rxn01243_agitata_c0_agitata_c upper bound; agitata_CHORS_agitata_c upper bound; agitata_CHORM_agitata_c upper bound; agitata_ADCS_agitata_c lower bound; agitata_ADCS_agitata_c upper bound; agitata_PPND_agitata_c upper bound; agitata_rxn01270_agitata_c0_agitata_c lower bound; agitata_rxn01270_agitata_c0_agitata_c upper bound; agitata_LCADi_D_agitata_c upper bound; agitata_GLYOX_agitata_c upper bound; agitata_HOXPRm_agitata_c lower bound; agitata_HOXPRm_agitata_c upper bound; agitata_GLYALDDr_agitata_c upper bound; agitata_rxn01290_agitata_c0_agitata_c lower bound; agitata_rxn01290_agitata_c0_agitata_c upper bound; agitata_XAO2_agitata_c upper bound; agitata_HSK_agitata_c upper bound; agitata_HSDH_agitata_c lower bound; agitata_HSDH_agitata_c upper bound; agitata_HSST_agitata_c upper bound; agitata_rxn01305_agitata_c0_agitata_c lower bound; agitata_rxn01305_agitata_c0_agitata_c upper bound; agitata_rxn01310_agitata_c0_agitata_c lower bound; agitata_rxn01310_agitata_c0_agitata_c upper bound; agitata_MPPM_agitata_c lower bound; agitata_MPPM_agitata_c upper bound; agitata_E4PD_agitata_c lower bound; agitata_E4PD_agitata_c upper bound; agitata_DDPA_agitata_c upper bound; agitata_rxn01333_agitata_c0_agitata_c lower bound; agitata_rxn01333_agitata_c0_agitata_c upper bound; agitata_FBA3_agitata_c lower bound; agitata_FBA3_agitata_c upper bound; agitata_PFK_3_agitata_c upper bound; agitata_rxn01346_agitata_c0_agitata_c upper bound; agitata_rxn01347_agitata_c0_agitata_c upper bound; agitata_rxn01348_agitata_c0_agitata_c upper bound; agitata_NTPP1_agitata_c upper bound; agitata_ATDGDm_agitata_c lower bound; agitata_ATDGDm_agitata_c upper bound; agitata_AGPOP_agitata_c lower bound; agitata_PPCOAC_agitata_c upper bound; agitata_PUNP5_agitata_c lower bound; agitata_PUNP5_agitata_c upper bound; agitata_ORPT_agitata_c lower bound; agitata_PYNP2r_agitata_c lower bound; agitata_PYNP2r_agitata_c upper bound; agitata_r0422_agitata_c lower bound; agitata_r0422_agitata_c upper bound; agitata_ACONTb_agitata_c lower bound; agitata_ACONTb_agitata_c upper bound; agitata_APAPTm_agitata_c lower bound; agitata_APAPTm_agitata_c upper bound; agitata__2OXOADOXm_agitata_c upper bound; agitata_rxn01419_agitata_c0_agitata_c upper bound; agitata_OXAGm_agitata_c upper bound; agitata_rxn01424_agitata_c0_agitata_c upper bound; agitata_rxn01434_agitata_c0_agitata_c upper bound; agitata_HEX10_agitata_c upper bound; agitata_r0363_agitata_c upper bound; agitata_r0364_agitata_c upper bound; agitata_NTD8_agitata_c upper bound; agitata_PUNP4_agitata_c lower bound; agitata_PUNP4_agitata_c upper bound; agitata_HACD1_agitata_c upper bound; agitata_rxn01453_agitata_c0_agitata_c lower bound; agitata_AABHH_agitata_c lower bound; agitata_AABHH_agitata_c upper bound; agitata_DHORTS_agitata_c lower bound; agitata_DHORTS_agitata_c upper bound; agitata_FPPSh_agitata_c upper bound; agitata_r0480_agitata_c lower bound; agitata_r0480_agitata_c upper bound; agitata_ACGAM6PS_agitata_c upper bound; agitata_PGAMT_agitata_c lower bound; agitata_PGAMT_agitata_c upper bound; agitata_rxn01496_agitata_c0_agitata_c lower bound; agitata_rxn01496_agitata_c0_agitata_c upper bound; agitata_rxn01503_agitata_c0_agitata_c lower bound; agitata_rxn01503_agitata_c0_agitata_c upper bound; agitata_rxn01504_agitata_c0_agitata_c lower bound; agitata_rxn01504_agitata_c0_agitata_c upper bound; agitata_rxn01505_agitata_c0_agitata_c lower bound; agitata_rxn01505_agitata_c0_agitata_c upper bound; agitata_NTD6_agitata_c upper bound; agitata_DGK1_agitata_c lower bound; agitata_DGK1_agitata_c upper bound; agitata_NDPK4_agitata_c lower bound; agitata_NDPK4_agitata_c upper bound; agitata_DTMPK_agitata_c lower bound; agitata_DTMPK_agitata_c upper bound; agitata_URIDK2m_agitata_c lower bound; agitata_URIDK2m_agitata_c upper bound; agitata_DUTPDP_agitata_c upper bound; agitata_TMDS_agitata_c upper bound; agitata_NTD1_agitata_c upper bound; agitata_RADH_agitata_c lower bound; agitata_RADH_agitata_c upper bound; agitata_RDH1_agitata_c lower bound; agitata_RDH1_agitata_c upper bound; agitata_rxn01539_agitata_c0_agitata_c lower bound; agitata_XPPT_agitata_c lower bound; agitata_PUNP3_agitata_c lower bound; agitata_PUNP3_agitata_c upper bound; agitata_Q23DO_agitata_c lower bound; agitata_Q23DO_agitata_c upper bound; agitata_BCTA_agitata_c lower bound; agitata_BCTA_agitata_c upper bound; agitata_DHFOR_agitata_c upper bound; agitata_rxn01603_agitata_c0_agitata_c upper bound; agitata_rxn01615_agitata_c0_agitata_c lower bound; agitata_rxn01615_agitata_c0_agitata_c upper bound; agitata_FCLPA_agitata_c lower bound; agitata_FCLPA_agitata_c upper bound; agitata_G1SAT_agitata_c lower bound; agitata_G1SAT_agitata_c upper bound; agitata_APTNAT_agitata_c lower bound; agitata_APTNAT_agitata_c upper bound; agitata_ORNTAC_agitata_c upper bound; agitata_ASAD_agitata_c lower bound; agitata_ASAD_agitata_c upper bound; agitata_rxn01644_agitata_c0_agitata_c upper bound; agitata_PNP_agitata_c upper bound; agitata_NP1_agitata_c upper bound; agitata_PYNP1_agitata_c lower bound.
Boundary reactions, fraction_reaction, leaves the system: agitata_PYNP1_agitata_c upper bound; agitata_PUNP7_agitata_c upper bound; agitata_FOMETRi_agitata_c lower bound; agitata_FOMETRi_agitata_c upper bound; agitata_FTCL_agitata_c upper bound; agitata_rxn01666_agitata_c0_agitata_c upper bound; agitata_rxn01667_agitata_c0_agitata_c lower bound; agitata_NMNHYD_agitata_c upper bound; agitata_DCTPD_agitata_c upper bound; agitata_NDPK7_agitata_c lower bound; agitata_NDPK7_agitata_c upper bound; agitata_G1PTT_agitata_c lower bound; agitata_G1PTT_agitata_c upper bound; agitata_NTP8_agitata_c upper bound; agitata_NDPK6_agitata_c lower bound; agitata_NDPK6_agitata_c upper bound; agitata_G3PL_agitata_c lower bound; agitata_G3PL_agitata_c upper bound; agitata_PUNP8_agitata_c lower bound; agitata_PUNP8_agitata_c upper bound; agitata_ALCD3_agitata_c lower bound; agitata_ALCD3_agitata_c upper bound; agitata_OXPTNDH_agitata_c lower bound; agitata_OXPTNDH_agitata_c upper bound; agitata_ITCOALm_agitata_c lower bound; agitata_ITCOALm_agitata_c upper bound; agitata_ITCOAL1m_agitata_c lower bound; agitata_ITCOAL1m_agitata_c upper bound; agitata_rxn01733_agitata_c0_agitata_c lower bound; agitata_rxn01733_agitata_c0_agitata_c upper bound; agitata_rxn01734_agitata_c0_agitata_c lower bound; agitata_rxn01734_agitata_c0_agitata_c upper bound; agitata_CTINBL_agitata_c lower bound; agitata_CTINBL_agitata_c upper bound; agitata_SHKK_agitata_c upper bound; agitata_SHK3Dr_agitata_c lower bound; agitata_SHK3Dr_agitata_c upper bound; agitata_rxn01741_agitata_c0_agitata_c lower bound; agitata_rxn01741_agitata_c0_agitata_c upper bound; agitata_rxn01745_agitata_c0_agitata_c lower bound; agitata_rxn01745_agitata_c0_agitata_c upper bound; agitata_AATC_agitata_c lower bound; agitata_AATC_agitata_c upper bound; agitata_PANTS_agitata_c upper bound; agitata_DURIPP_agitata_c lower bound; agitata_DURIPP_agitata_c upper bound; agitata_GLUTCOADHc upper bound; agitata_rxn01816_agitata_c0_agitata_c lower bound; agitata_rxn01816_agitata_c0_agitata_c upper bound; agitata_LALDD2_agitata_c lower bound; agitata_LALDD2_agitata_c upper bound; agitata_AACTOOR_agitata_c upper bound; agitata_GLYOX_1_agitata_c lower bound; agitata_GLYOX_1_agitata_c upper bound; agitata_ALCD22_L_agitata_c lower bound; agitata_ALCD22_L_agitata_c upper bound; agitata_ALDD19xr_agitata_c upper bound; agitata_AMID2_agitata_c upper bound; agitata_ABUTD_agitata_c upper bound; agitata_DADA_agitata_c upper bound; agitata_PUNP2_agitata_c lower bound; agitata_PUNP2_agitata_c upper bound; agitata_BETALDHy_agitata_c upper bound; agitata_FBA2_agitata_c lower bound; agitata_FBA2_agitata_c upper bound; agitata_PDHbr_agitata_c lower bound; agitata_PDHbr_agitata_c upper bound; agitata_rxn01872_agitata_c0_agitata_c lower bound; agitata_rxn01872_agitata_c0_agitata_c upper bound; agitata_rxn01873_agitata_c0_agitata_c lower bound; agitata_rxn01873_agitata_c0_agitata_c upper bound; agitata_ALCD25xi_agitata_c lower bound; agitata_ALCD25xi_agitata_c upper bound; agitata_rxn01906_agitata_c0_agitata_c lower bound; agitata_rxn01906_agitata_c0_agitata_c upper bound; agitata_ACGK_agitata_c lower bound; agitata_ACGK_agitata_c upper bound; agitata_r0558_agitata_c lower bound; agitata_r0558_agitata_c upper bound; agitata_rxn01939_agitata_c0_agitata_c lower bound; agitata_rxn01939_agitata_c0_agitata_c upper bound; agitata__4HALDD_agitata_c upper bound; agitata_rxn01947_agitata_c0_agitata_c lower bound; agitata_rxn01947_agitata_c0_agitata_c upper bound; agitata_NTD10_agitata_c upper bound; agitata_NTPP11_agitata_c upper bound; agitata_SERH_agitata_c upper bound; agitata_DAPDA_agitata_c upper bound; agitata_SDPDS_agitata_c upper bound; agitata_DAPE_agitata_c lower bound; agitata_DAPE_agitata_c upper bound; agitata_G6PBDH_agitata_c lower bound; agitata_G6PBDH_agitata_c upper bound; agitata_rxn01977_agitata_c0_agitata_c lower bound; agitata_rxn01977_agitata_c0_agitata_c upper bound; agitata_PUNP6_agitata_c lower bound; agitata_PUNP6_agitata_c upper bound; agitata_PPM2_agitata_c lower bound; agitata_PPM2_agitata_c upper bound; agitata_rxn01993_agitata_c0_agitata_c lower bound; agitata_rxn01993_agitata_c0_agitata_c upper bound; agitata_MME_agitata_c lower bound; agitata_MME_agitata_c upper bound; agitata_TDPGDH_agitata_c upper bound; agitata_TDPDRE_agitata_c lower bound; agitata_TDPDRE_agitata_c upper bound; agitata_TDPDRR_agitata_c lower bound; agitata_TDPDRR_agitata_c upper bound; agitata_UAMAGS_agitata_c upper bound; agitata_rxn02009_agitata_c0_agitata_c upper bound; agitata_rxn02011_agitata_c0_agitata_c upper bound; agitata_rxn02041_agitata_c0_agitata_c lower bound; agitata_rxn02041_agitata_c0_agitata_c upper bound; agitata_PSP_D_agitata_c upper bound; agitata_ASAPT_agitata_c lower bound; agitata_ASAPT_agitata_c upper bound; agitata_rxn02106_agitata_c0_agitata_c lower bound; agitata_rxn02106_agitata_c0_agitata_c upper bound; agitata_rxn02107_agitata_c0_agitata_c lower bound; agitata_rxn02107_agitata_c0_agitata_c upper bound; agitata_rxn02121_agitata_c0_agitata_c lower bound; agitata_rxn02121_agitata_c0_agitata_c upper bound; agitata_APNPT_agitata_c upper bound; agitata_rxn02138_agitata_c0_agitata_c lower bound; agitata_rxn02138_agitata_c0_agitata_c upper bound; agitata_DNADDP_agitata_c upper bound; agitata_NNATm_agitata_c lower bound; agitata_NNATm_agitata_c upper bound; agitata_rxn02159_agitata_c0_agitata_c lower bound; agitata_rxn02159_agitata_c0_agitata_c upper bound; agitata_HISTP_agitata_c upper bound; agitata_ECOAH1_agitata_c lower bound; agitata_ECOAH1_agitata_c upper bound; agitata_rxn02168_agitata_c0_agitata_c lower bound; agitata_rxn02168_agitata_c0_agitata_c upper bound; agitata_APPAT_agitata_c lower bound; agitata_APPAT_agitata_c upper bound; agitata_DPCOAPP_agitata_c upper bound; agitata_HPHL_agitata_c lower bound; agitata_HPHL_agitata_c upper bound; agitata_rxn02185_agitata_c0_agitata_c lower bound; agitata_rxn02185_agitata_c0_agitata_c upper bound; agitata_rxn02186_agitata_c0_agitata_c upper bound; agitata_rxn02200_agitata_c0_agitata_c upper bound; agitata_rxn02201_agitata_c0_agitata_c upper bound; agitata_ALCD21_D_agitata_c lower bound; agitata_ALCD21_D_agitata_c upper bound; agitata_DHQS_agitata_c upper bound; agitata_DHQTi_agitata_c upper bound; agitata_AMID3_agitata_c upper bound.